Cardiolipin Biosynthesis CL(14:0/a-15:0/16:0/21:0) (SMP0202619)

Organism: Homo sapiens
Category: Metabolite Pathway / Metabolic

Summary:
Cardiolipin (CL) is an important component of the inner mitochondrial membrane where it constitutes about 20% of the total lipid composition. It is essential for the optimal function of numerous enzymes that are involved in mitochondrial energy metabolism (Wikipedia). Cardiolipin biosynthesis occurs mainly in the mitochondria, but there also exists an alternative synthesis route for CDP-diacylglycerol that takes place in the endoplasmic reticulum. This second route may supplement this pathway. All membrane-localized enzymes are coloured dark green in the image. First, dihydroxyacetone phosphate (or glycerone phosphate) from glycolysis is used by the cytosolic enzyme glycerol-3-phosphate dehydrogenase [NAD(+)] to synthesize sn-glycerol 3-phosphate. Second, the mitochondrial outer membrane enzyme glycerol-3-phosphate acyltransferase esterifies an acyl-group to the sn-1 position of sn-glycerol 3-phosphate to form 1-acyl-sn-glycerol 3-phosphate (lysophosphatidic acid or LPA). Third, the enzyme 1-acyl-sn-glycerol-3-phosphate acyltransferase converts LPA into phosphatidic acid (PA or 1,2-diacyl-sn-glycerol 3-phosphate) by esterifying an acyl-group to the sn-2 position of the glycerol backbone. PA is then transferred to the inner mitochondrial membrane to continue cardiolipin synthesis. Fourth, magnesium-dependent phosphatidate cytidylyltransferase catalyzes the conversion of PA into CDP-diacylglycerol. Fifth, CDP-diacylglycerol--glycerol-3-phosphate 3-phosphatidyltransferase synthesizes phosphatidylglycerophosphate (PGP). Sixth, phosphatidylglycerophosphatase and protein-tyrosine phosphatase dephosphorylates PGP to form phosphatidylglycerol (PG). Last, cardiolipin synthase catalyzes the synthesis of cardiolipin by transferring a phosphatidyl group from a second CDP-diacylglycerol to PG. It requires a divalent metal cation cofactor.

References:
PMID 16678169, PMID 21173190, PMID 22409430, PMID 16460752